blankName (saracardoso/Metabolic_Models): Starch and sucrose metabolism
Organism: Homo sapiens
38 reactions and 31 genes.

1. MAR04122, EC 1.1.1.22
   H2O + 2 NAD+ + UDP-glucose → 3 H+ + 2 NADH + UDP-glucuronate  (cytosol)
   Genes: UGDH
   Evidence: PMID 9737970, 9850599

2. MAR04837, EC 3.2.1.28
   H2O + trehalose → 2 glucose  (extracellular)
   Genes: TREH or PGGHG
   Evidence: PMID 5125320, 8222277, 8773341, 9427547 Closed in the default model.

3. MAR09727, EC 2.4.1.11
   UDP-glucose → H+ + UDP + glycogen  (cytosol)
   Genes: GYS1 or GYS2 or PPP1R3C or PPP1R3B

4. MAR08568, EC 3.2.1.1
   H2O + maltodecaose → fructose + maltononaose  (cytosol)
   Genes: LYZL1 or AMY1B or AMY1C or AMY1A or AMY2B or AMY2A Closed in the default model.

5. MAR08570, EC 3.2.1.1
   2 H2O + maltononaose → 2 fructose + maltoheptaose  (cytosol)
   Genes: LYZL1 or AMY1B or AMY1C or AMY1A or AMY2B or AMY2A Closed in the default model.

6. MAR08572, EC 3.2.1.1
   H2O + maltoheptaose → fructose + maltohexaose  (cytosol)
   Genes: LYZL1 or AMY1B or AMY1C or AMY1A or AMY2B or AMY2A Closed in the default model.

7. MAR08574, EC 3.2.1.1
   H2O + maltohexaose → fructose + maltopentaose  (cytosol)
   Genes: LYZL1 or AMY1B or AMY1C or AMY1A or AMY2B or AMY2A Closed in the default model.

8. MAR08576, EC 3.2.1.1
   H2O + maltopentaose → fructose + maltotetraose  (cytosol)
   Genes: LYZL1 or AMY1B or AMY1C or AMY1A or AMY2B or AMY2A Closed in the default model.

9. MAR08578, EC 3.2.1.1
   H2O + maltotetraose → fructose + maltotriose  (cytosol)
   Genes: LYZL1 or AMY1B or AMY1C or AMY1A or AMY2B or AMY2A

10. MAR08591, EC 3.2.1.20
   H2O + maltotriose → glucose + maltose  (cytosol)
   Genes: GANC or MGAM Closed in the default model.

11. MAR08582, EC 3.2.1.1
   H2O + maltose → 2 fructose  (cytosol)
   Genes: LYZL1 or AMY1B or AMY1C or AMY1A or AMY2B or AMY2A Closed in the default model.

12. MAR08587, EC 3.2.1.20
   H2O + maltose → 2 glucose  (cytosol)
   Genes: GANC or MGAM Closed in the default model.

13. MAR08580, EC 3.2.1.1
   H2O + maltotriose → fructose + maltose  (cytosol)
   Genes: LYZL1 or AMY1B or AMY1C or AMY1A or AMY2B or AMY2A

14. MAR08569, EC 3.2.1.1
   H2O + maltodecaose → glucose + maltononaose  (extracellular)
   Genes: LYZL1 or AMY1B or AMY1C or AMY1A or AMY2B or AMY2A Closed in the default model.

15. MAR08571, EC 3.2.1.1
   2 H2O + maltononaose → 2 glucose + maltoheptaose  (extracellular)
   Genes: LYZL1 or AMY1B or AMY1C or AMY1A or AMY2B or AMY2A Closed in the default model.

16. MAR08573, EC 3.2.1.1
   H2O + maltoheptaose → glucose + maltohexaose  (extracellular)
   Genes: LYZL1 or AMY1B or AMY1C or AMY1A or AMY2B or AMY2A Closed in the default model.

17. MAR08575, EC 3.2.1.1
   H2O + maltohexaose → glucose + maltopentaose  (extracellular)
   Genes: LYZL1 or AMY1B or AMY1C or AMY1A or AMY2B or AMY2A Closed in the default model.

18. MAR08577, EC 3.2.1.1
   H2O + maltopentaose → glucose + maltotetraose  (extracellular)
   Genes: LYZL1 or AMY1B or AMY1C or AMY1A or AMY2B or AMY2A Closed in the default model.

19. MAR08579, EC 3.2.1.1
   H2O + maltotetraose → glucose + maltotriose  (extracellular)
   Genes: LYZL1 or AMY1B or AMY1C or AMY1A or AMY2B or AMY2A Closed in the default model.

20. MAR08581, EC 3.2.1.1
   H2O + maltotriose → glucose + maltose  (extracellular)
   Genes: LYZL1 or AMY1B or AMY1C or AMY1A or AMY2B or AMY2A Closed in the default model.

21. MAR03989, EC 3.2.1.20
   H2O + maltose → 2 glucose  (extracellular)
   Genes: CAPN3 or GAA or GANC or MGAM
   Evidence: PMID 1885588, 2141837, 3128290, 6362728, 7358666

22. MAR08592, EC 3.2.1.20
   H2O + maltotriose → glucose + maltose  (lysosome)
   Genes: GAA Closed in the default model.

23. MAR08589, EC 3.2.1.20
   H2O + maltose → 2 glucose  (lysosome)
   Genes: GAA Closed in the default model.

24. MAR08583, EC 3.2.1.3
   8 H2O + starch structure 1 → 8 glucose + starch structure 2  (extracellular)
   Genes: MGAM Closed in the default model.

25. MAR08584, EC 3.2.1.10
   H2O + starch structure 2 → glucose + maltose  (extracellular)
   Genes: SI Closed in the default model.

26. Alpha-Amylase, Extracellular (Glygn2 -> Glygn4), EC 3.2.1.1
   8 H2O + glycogenin G4G7 → 8 glucose + Glycogen, Structure 4 (Glycogenin-1,6-{2[1,4-Glc], [1,4-Glc]})  (extracellular)
   Genes: (SLC7A9 and SLC3A1) or SLC3A2 or AMY1B or AMY1C or AMY1A or AMY2B or AMY2A Closed in the default model.

27. Oligo-1, 6-Glucosidase (Glygn4 -> Glygn5), Extracellular, EC 3.2.1.10
   H2O + Glycogen, Structure 4 (Glycogenin-1,6-{2[1,4-Glc], [1,4-Glc]}) → glucose + Glycogen, Structure 5 (Glycogenin-2[1,4-Glc])  (extracellular)
   Genes: SI Closed in the default model.

28. Alpha, Alpha-Trehalase, EC 3.2.1.28
   H2O + trehalose → 2 glucose  (cytosol)
   Genes: TREH or PGGHG Closed in the default model.

29. UDPglucose Pyrophosphohydrolase, EC 3.6.1.45
   H2O + UDP-glucose → 2 H+ + UMP + glucose-1-phosphate  (extracellular)
   Genes: ENPP3 or ENPP1
   Evidence: PMID 11579996, 11946484, 12429023, 12846830, 1315502, 2822037, 2848456, 3001038, 4403504, 7532398, 7860751, 8001561

30. MAR05395, EC 2.4.1.186
   glycogenin + 8 UDP-glucose → glycogenin G8 + 8 H+ + 8 UDP  (cytosol)
   Genes: GYG2 or GYG1
   Evidence: PMID 12133002, 4475632, 5810070

31. MAR05396, EC 2.4.1.11
   glycogenin G8 + 3 UDP-glucose → glycogenin G11 + 3 H+ + 3 UDP  (cytosol)
   Genes: GYG2 or GYS1 or GYS2 or GYG1
   Evidence: PMID 12133002, 4475632, 5810070

32. MAR05397, EC 2.4.1.18
   glycogenin G11 → glycogenin G4G7  (cytosol)
   Genes: GBE1
   Evidence: PMID 12133002, 4475632, 5810070

33. MAR05398, EC 2.4.1.1
   glycogenin G4G7 + 3 Pi → 3 glucose-1-phosphate + glycogenin G4G4  (cytosol)
   Genes: PYGM or PYGL or PYGB
   Evidence: PMID 12133002, 4475632, 5810070

34. MAR08585, EC 2.7.1.106
   1,3-bisphospho-D-glycerate + glucose-1-phosphate → 3-phospho-D-glycerate + glucose-1,6-bisphosphate  (cytosol)
   Genes: PGM2L1

35. MAR05399, EC 2.4.1.25
   glycogenin G4G4 → glycogenin G7G1  (cytosol)
   Genes: AGL
   Evidence: PMID 12133002, 4475632, 5810070

36. MAR05400, EC 3.2.1.33
   glycogenin G7G1 + H2O → glucose + glycogenin G7  (cytosol)
   Genes: AGL
   Evidence: PMID 12133002, 4475632, 5810070

37. MAR05401, EC 2.4.1.1
   glycogenin G7 + 7 Pi → 7 glucose-1-phosphate + glycogenin  (cytosol)
   Genes: PYGM or PYGL or PYGB
   Evidence: PMID 12133002, 4475632, 5810070

38. Glycogen Debranching Enzyme, EC 3.2.1.33
   glycogenin G4G4 + H2O → glucose + glycogenin G7  (cytosol)
   Genes: AGL
   Evidence: PMID 1374391

Genes: CAPN3, GAA, GANC, MGAM, UGDH, TREH, PGGHG, GYG2, GYG1, GYS1, GYS2, PPP1R3C, PPP1R3B, GBE1, PYGM, PYGL, PYGB, AGL, LYZL1, AMY1B, AMY1C, AMY1A, AMY2B, AMY2A, SI, PGM2L1, SLC7A9, SLC3A1, SLC3A2, ENPP3, ENPP1